heterolactic fermentation in an organism or community that the file does not name
Subsystem of Cecum.out.p_ctg.gfa.seq.fa.len.circular.fa.085 (ParkinsonLab/ChickenGIT_modeling), a genome-scale metabolic model of an organism or community that the file does not name. It holds 36 reactions and 9 genes.

reaction | equation | compartment | EC | gene rule | PMID
rxn00459_c0: 2-phospho-D-glycerate hydro-lyase (phosphoenolpyruvate-forming) | 2-Phospho-D-glycerate <-> H2O + Phosphoenolpyruvate | cytosol | 4.2.1.11 | Cecum_out_p_ctg_gfa_seq_fa_len_circular__69664_70872 | -
rxn00148_c0: ATP:pyruvate 2-O-phosphotransferase | H+ + ADP + Phosphoenolpyruvate -> ATP + Pyruvate | cytosol | 2.7.1.40 | Cecum_out_p_ctg_gfa_seq_fa_len_circular__1322053_1323465 or Cecum_out_p_ctg_gfa_seq_fa_len_circular__762416_761016 | -
rxn00499_c0: (S)-Lactate:NAD+ oxidoreductase | NAD + L-Lactate <-> H+ + Pyruvate + NADH | cytosol | 1.1.1.27 | Cecum_out_p_ctg_gfa_seq_fa_len_circular__101276_102178 | -
rxn00304_c0: GTP:pyruvate 2-O-phosphotransferase | H+ + Phosphoenolpyruvate + GDP -> Pyruvate + GTP | cytosol | 2.7.1.40 | Cecum_out_p_ctg_gfa_seq_fa_len_circular__1322053_1323465 or Cecum_out_p_ctg_gfa_seq_fa_len_circular__762416_761016 | -
rxn00411_c0: CTP:pyruvate 2-O-phosphotransferase | H+ + Phosphoenolpyruvate + CDP -> Pyruvate + CTP | cytosol | 2.7.1.40 | Cecum_out_p_ctg_gfa_seq_fa_len_circular__1322053_1323465 or Cecum_out_p_ctg_gfa_seq_fa_len_circular__762416_761016 | -
rxn00460_c0: UTP:pyruvate 2-O-phosphotransferase | H+ + Phosphoenolpyruvate + UDP -> Pyruvate + UTP | cytosol | 2.7.1.40 | Cecum_out_p_ctg_gfa_seq_fa_len_circular__1322053_1323465 or Cecum_out_p_ctg_gfa_seq_fa_len_circular__762416_761016 | -
rxn00517_c0: ITP:pyruvate 2-O-phosphotransferase | H+ + Phosphoenolpyruvate + IDP -> Pyruvate + ITP | cytosol | 2.7.1.40 | Cecum_out_p_ctg_gfa_seq_fa_len_circular__1322053_1323465 or Cecum_out_p_ctg_gfa_seq_fa_len_circular__762416_761016 | -
rxn00840_c0: dATP:pyruvate 2-O-phosphotransferase | H+ + Phosphoenolpyruvate + dADP -> Pyruvate + dATP | cytosol | 2.7.1.40 | Cecum_out_p_ctg_gfa_seq_fa_len_circular__1322053_1323465 or Cecum_out_p_ctg_gfa_seq_fa_len_circular__762416_761016 | -
rxn01354_c0: dGTP:pyruvate 2-O-phosphotransferase | H+ + Phosphoenolpyruvate + dGDP -> Pyruvate + dGTP | cytosol | 2.7.1.40 | Cecum_out_p_ctg_gfa_seq_fa_len_circular__1322053_1323465 or Cecum_out_p_ctg_gfa_seq_fa_len_circular__762416_761016 | -
rxn01667_c0: NTP:pyruvate O2-phosphotransferase | H+ + Phosphoenolpyruvate + NDP -> Pyruvate + NTP | cytosol | 2.7.1.40 | Cecum_out_p_ctg_gfa_seq_fa_len_circular__1322053_1323465 or Cecum_out_p_ctg_gfa_seq_fa_len_circular__762416_761016 | -
rxn00543_c0: Ethanol:NAD+ oxidoreductase | NAD + Ethanol <-> H+ + NADH + Acetaldehyde | cytosol | 1.1.1.1 | Cecum_out_p_ctg_gfa_seq_fa_len_circular__919852_918704 | -
rxn00558_c0: D-glucose-6-phosphate aldose-ketose-isomerase | D-glucose-6-phosphate <-> D-fructose-6-phosphate | cytosol | 5.3.1.9 | Cecum_out_p_ctg_gfa_seq_fa_len_circular__432316_431123 | -
rxn02380_c0: beta-D-Glucose 6-phosphate ketol-isomerase | beta-D-Glucose 6-phosphate <-> D-fructose-6-phosphate | cytosol | 5.3.1.9 | Cecum_out_p_ctg_gfa_seq_fa_len_circular__432316_431123 | -
rxn00763_c0: Glycerol:NAD+ oxidoreductase | NAD + Glycerol <-> H+ + NADH + D-Glyceraldehyde | cytosol | 1.1.1.1 | Cecum_out_p_ctg_gfa_seq_fa_len_circular__919852_918704 | -
rxn00781_c0: D-Glyceraldehyde-3-phosphate:NAD+ oxidoreductase(phosphorylating) | Phosphate + NAD + Glyceraldehyde3-phosphate <-> H+ + NADH + 1,3-Bisphospho-D-glycerate | cytosol | 1.2.1.12 | Cecum_out_p_ctg_gfa_seq_fa_len_circular__881794_880796 | -
rxn01100_c0: ATP:3-phospho-D-glycerate 1-phosphotransferase | ATP + 3-Phosphoglycerate <-> ADP + 1,3-Bisphospho-D-glycerate | cytosol | 2.7.2.3 | Cecum_out_p_ctg_gfa_seq_fa_len_circular__880526_879345 | -
rxn01106_c0: 2-Phospho-D-glycerate 2,3-phosphomutase | 2-Phospho-D-glycerate <-> 3-Phosphoglycerate | cytosol | 5.4.2.12 | Cecum_out_p_ctg_gfa_seq_fa_len_circular__244227_245723 | -
rxn01530_c0: Retinol:NAD+ oxidoreductase | NAD + Retinol <-> H+ + NADH + Retinal | cytosol | 1.1.1.1 | Cecum_out_p_ctg_gfa_seq_fa_len_circular__919852_918704 | -
rxn01710_c0: Propane-1,3-diol:NAD+ 1-oxidoreductase | H+ + NADH + Propanal <-> NAD + Optal | cytosol | 1.1.1.202 | Cecum_out_p_ctg_gfa_seq_fa_len_circular__919852_918704 | -
rxn01902_c0: Phenylethylalcohol:NAD+ oxidoreductase | NAD + 2-phenylethanol <-> H+ + NADH + alpha-Tolualdehyde | cytosol | 1.1.1.1 | Cecum_out_p_ctg_gfa_seq_fa_len_circular__919852_918704 | -
rxn01977_c0: alpha-D-Glucose 6-phosphate ketol-isomerase | D-glucose-6-phosphate <-> beta-D-Glucose 6-phosphate | cytosol | 5.3.1.9 | Cecum_out_p_ctg_gfa_seq_fa_len_circular__432316_431123 | -
rxn02228_c0: 3-Mercaptolactate:NAD+ oxidoreductase | NAD + 3-Mercaptolactate <-> H+ + NADH + Mercaptopyruvate | cytosol | 1.1.1.27 | Cecum_out_p_ctg_gfa_seq_fa_len_circular__101276_102178 | -
rxn02936_c0: 3-Phospho-D-erythronate hydro-lyase | 3-Phospho-D-erythronate <-> H2O + Phosphoenol-4-deoxy-3-tetrulosonate | cytosol | 4.2.1.11 | Cecum_out_p_ctg_gfa_seq_fa_len_circular__69664_70872 | -
rxn02996_c0: 4-Hydroxyphenylethanol:NAD+ oxidoreductase | NAD + Tyrosol <-> H+ + NADH + 4-Hydroxyphenylacetaldehyde | cytosol | 1.1.1.1 | Cecum_out_p_ctg_gfa_seq_fa_len_circular__919852_918704 | -
rxn03282_c0: rxn03282 | NAD + 5beta-Cholestane-3alpha,7alpha,26-triol <-> H+ + NADH + 3alpha,7alpha-Dihydroxy-5beta-cholestan-26-al | cytosol | 1.1.1.1 | Cecum_out_p_ctg_gfa_seq_fa_len_circular__919852_918704 | -
rxn03333_c0: 3,4-Dihydroxyphenylethyleneglycol:NAD+ oxidoreductase | NAD + 3,4-Dihydroxyphenylethyleneglycol <-> H+ + NADH + 3,4-Dihydroxymandelaldehyde | cytosol | 1.1.1.1 | Cecum_out_p_ctg_gfa_seq_fa_len_circular__919852_918704 | -
rxn03955_c0: 3-Methylbutanol:NAD(P) oxidoreductase | NAD + Isoamyl alcohol <-> H+ + NADH + 3-Methylbutanal | cytosol | 1.1.1.1 | Cecum_out_p_ctg_gfa_seq_fa_len_circular__919852_918704 | -
rxn04726_c0: 1-hydroxymethylnaphthalene:NAD+ oxidoreductase | NAD + 1-Naphthalenemethanol <-> H+ + NADH + 1-Naphthaldehyde | cytosol | 1.1.1.1 | Cecum_out_p_ctg_gfa_seq_fa_len_circular__919852_918704 | -
rxn04736_c0: (2-naphthyl)methanol:NAD+ oxidoreductase | NAD + (2-Naphthyl)methanol <-> H+ + NADH + 2-Naphthaldehyde | cytosol | 1.1.1.1 | Cecum_out_p_ctg_gfa_seq_fa_len_circular__919852_918704 | -
rxn04908_c0: Trichloroethanol:NAD+ oxidoreductase | H+ + NADH + Chloral hydrate -> H2O + NAD + Trichloroethanol | cytosol | 1.1.1.1 | Cecum_out_p_ctg_gfa_seq_fa_len_circular__919852_918704 | -
rxn11809_c0: alcophosphamide:NAD+ oxidoreductase | H+ + NADH + Aldophosphamide <-> NAD + Alcophosphamide | cytosol | 1.1.1.1 | Cecum_out_p_ctg_gfa_seq_fa_len_circular__919852_918704 | -
rxn11834_c0: 2-phenyl-1,3-propanediol monocarbamate:NAD+ oxidoreductase | NAD + 2-Phenyl-1,3-propanediol monocarbamate <-> H+ + NADH + 3-Carbamoyl-2-phenylpropionaldehyde | cytosol | 1.1.1.1 | Cecum_out_p_ctg_gfa_seq_fa_len_circular__919852_918704 | -
rxn11838_c0: 4-hydroxy-5-phenyltetrahydro-1,3-oxazin-2-one:NAD+ oxidoreductase | NAD + 4-Hydroxy-5-phenyltetrahydro-1,3-oxazin-2-one <-> H+ + NADH + 5-Phenyl-1,3-oxazinane-2,4-dione | cytosol | 1.1.1.1 | Cecum_out_p_ctg_gfa_seq_fa_len_circular__919852_918704 | -
rxn14054_c0: trans-3-Chloro-2-propene-1-ol:NAD+ oxidoreductase | NAD + trans-3-Chloro-2-propene-1-ol <-> H+ + NADH + 3-Chloroallyl aldehyde | cytosol | 1.1.1.1 | Cecum_out_p_ctg_gfa_seq_fa_len_circular__919852_918704 | -
rxn14089_c0: cis-3-Chloro-2-propene-1-ol:NAD+ oxidoreductase | NAD + cis-3-Chloro-2-propene-1-ol <-> H+ + NADH + cis-3-Chloroallyl aldehyde | cytosol | 1.1.1.1 | Cecum_out_p_ctg_gfa_seq_fa_len_circular__919852_918704 | -
rxn15364_c0: alpha-D-Glucose 6-phosphate ketol-isomerase | 6-O-phosphonato-alpha-D-glucopyranose <-> 6-O-phosphonato-beta-D-fructofuranose | cytosol | 5.3.1.9 | Cecum_out_p_ctg_gfa_seq_fa_len_circular__432316_431123 | -

Genes: Cecum_out_p_ctg_gfa_seq_fa_len_circular__1322053_1323465, Cecum_out_p_ctg_gfa_seq_fa_len_circular__762416_761016, Cecum_out_p_ctg_gfa_seq_fa_len_circular__69664_70872, Cecum_out_p_ctg_gfa_seq_fa_len_circular__101276_102178, Cecum_out_p_ctg_gfa_seq_fa_len_circular__919852_918704, Cecum_out_p_ctg_gfa_seq_fa_len_circular__432316_431123, Cecum_out_p_ctg_gfa_seq_fa_len_circular__881794_880796, Cecum_out_p_ctg_gfa_seq_fa_len_circular__880526_879345, Cecum_out_p_ctg_gfa_seq_fa_len_circular__244227_245723